Shigella dysenteriae M131649 (ModelSEED/ProjectNotebooks): Biotin metabolism
Organism: Shigella dysenteriae M131649
4 reactions and 5 genes.
The model file names no subsystems; reactions are grouped by the subsystem or pathway that their identifiers have in BiGG, VMH, KEGG or MetaCyc, so a group may be only a fragment of its pathway.

reaction | equation | compartment | EC | gene rule | PMID
Biotin:CoA ligase (AMP-forming) | PPi + Biotinyl-5-AMP => H+ + ATP + BIOT | cytosol | 6.2.1.11, 6.3.4.10, 6.3.4.11 | peg_896 | -
6-Carboxyhexanoyl-CoA:L-alanine C-carboxyhexanoyltransferase | H+ + L-Alanine + Pimeloyl-CoA => CoA + 8-Amino-7-oxononanoate + CO2 | cytosol | 2.3.1.47 | peg_1940 | -
S-Adenosyl-L-methionine:8-amino-7-oxononanoate aminotransferase | S-Adenosyl-L-methionine + 8-Amino-7-oxononanoate <=> 7-8-Diaminononanoate + S-Adenosyl-4-methylthio-2-oxobutanoate | cytosol | 2.6.1.62 | peg_1942 | -
7,8-Diaminononanoate:carbon-dioxide cyclo-ligase | ATP + 7-8-Diaminononanoate + CO2 => 3 H+ + Phosphate + Dethiobiotin + ADP | cytosol | 6.3.3.3 | peg_1938 or peg_5251 | -

Genes: peg_896, peg_1942, peg_1940, peg_1938, peg_5251